. (ModelSEED/MicrobiomeNotebooks): Riboflavin metabolism
Organism: Bifidobacterium pseudocatenulatum DSM 20438 = JCM 1200 = LMG 10505
7 reactions and 2 genes.
The model file names no subsystems; reactions are grouped by the subsystem or pathway that their identifiers have in BiGG, VMH, KEGG or MetaCyc, so a group may be only a fragment of its pathway.

reaction | equation | compartment | EC | gene rule | PMID
ATP:riboflavin 5'-phosphotransferase | ATP + Riboflavin <-> ADP + FMN + H+ | cytosol | 2.7.1.26 | HGADJN_01900 | -
ATP:FMN adenylyltransferase | ATP + FMN -> PPi + FAD | cytosol | 2.7.7.2 | HGADJN_01900 | -
GTP 7,8-8,9-dihydrolase (diphosphate-forming) | 3 H2O + GTP -> PPi + Formate + 3 H+ + 2,5-Diamino-6-(5'-phosphoribosylamino)-4-pyrimidineone | cytosol | 3.5.4.25 | - | -
2,5-Diamino-6-hydroxy-4-(5-phosphoribosylamino)-pyrimidine 2-aminohydrolase | H2O + H+ + 2,5-Diamino-6-(5'-phosphoribosylamino)-4-pyrimidineone -> NH3 + 5-Amino-6--5-phosphoribosylaminouracil | cytosol | 3.5.4.26 | HGADJN_02295 | -
2,5-diamino-6-(5-phospho-D-ribitylamino)pyrimidin-4(3H)-one:NAD+ 1'-oxidoreductase | NADH + H+ + 2,5-Diamino-6-(5'-phosphoribosylamino)-4-pyrimidineone -> NAD + 2,5-diamino-6-ribitylamino-4(3H)-pyrimidinone 5'-phosphate | cytosol | 1.1.1.302 | - | -
2,5-diamino-6-ribitylamino-4(3H)-pyrimidinone 5'-phosphate deaminase | H2O + H+ + 2,5-diamino-6-ribitylamino-4(3H)-pyrimidinone 5'-phosphate -> NH3 + 5-Amino-6--5-phosphoribitylaminouracil | cytosol | 3.5.4.- | HGADJN_02295 | -
pyrimidine phosphatase | H2O + 5-Amino-6--5-phosphoribitylaminouracil -> 4--1-D-Ribitylamino-5-aminouracil + Phosphate | cytosol | 3.1.3.-, 3.1.3.104 | - | -